Terpenoid backbone biosynthesis in Erysipelatoclostridium ramosum (metagenomic species pangenome msp_0153)
Subsystem of Gut microbiome atlas model msp_0153, a genome-scale metabolic model of Erysipelatoclostridium ramosum (metagenomic species pangenome msp_0153). It holds 16 reactions.
The model file names no subsystems; reactions are grouped by the subsystem or pathway that their identifiers have in BiGG, VMH, KEGG or MetaCyc, so a group may be only a fragment of its pathway.

1. (R)-Mevalonate:NAD+ oxidoreductase (CoA-acetylating) (rxn01500), EC 1.1.1.88
   2 NAD + CoA + Mevalonic acid ⇌ 2 NADH + 2 H+ + HMG-CoA  (cytosol)

2. ATP:(R)-5-phosphomevalonate phosphotransferase (rxn02322), EC 2.7.4.2
   ATP + 5-phosphomevalonate ⇌ ADP + 5-diphosphomevalonate  (cytosol)

3. ATP:(R)-5-diphosphomevalonate carboxy-lyase (dehydrating) (rxn00829), EC 4.1.1.33
   ATP + 5-diphosphomevalonate → ADP + Phosphate + CO2 + Isopentenyldiphosphate  (cytosol)

4. Isopentenyl-diphosphate delta3-delta2-isomerase (rxn00830), EC 5.3.3.2
   Isopentenyldiphosphate ⇌ DMAPP  (cytosol)

5. Dimethylallyl-diphosphate:isopentenyl-diphosphate (rxn01213), EC 2.5.1.1, 2.5.1.10, 2.5.1.29
   Isopentenyldiphosphate + DMAPP → PPi + Geranyldiphosphate  (cytosol)

6. Geranyl-diphosphate:isopentenyl-diphosphate geranyltrans-transferase (rxn01466), EC 2.5.1.1, 2.5.1.10, 2.5.1.29
   Isopentenyldiphosphate + Geranyldiphosphate → PPi + Farnesyldiphosphate  (cytosol)

7. trans,trans-Farnesyl-diphosphate:isopentenyl-diphosphate (rxn01486), EC 2.5.1.29
   Isopentenyldiphosphate + Farnesyldiphosphate → PPi + Geranylgeranyl diphosphate  (cytosol)

8. decaprenyl synthase (rxn10785), EC 2.5.1.91
   7 Isopentenyldiphosphate + Farnesyldiphosphate → 7 PPi + all trans Decaprenyl diphosphate  (cytosol)

9. di-trans,poly-cis-Decaprenyl-diphosphate:isopentenyl-diphosphate (rxn04308), EC 2.5.1.31
   7 Isopentenyldiphosphate + trans,trans,cis-Geranylgeranyl diphosphate → 7 PPi + Bactoprenyl diphosphate  (cytosol)

10. CTP: 2-C-Methyl-D-erythritol 4-phosphate cytidylyltransferase (rxn03907), EC 2.7.7.60
   CTP + 2-C-methyl-D-erythritol4-phosphate ⇌ PPi + 4--cytidine5-diphospho-2-C-methyl-D-erythritol  (cytosol)

11. ATP: 4-(Cytidine 5'-diphospho)-2-C-methyl-D-erythritol (rxn03908), EC 2.7.1.148
   ATP + 4--cytidine5-diphospho-2-C-methyl-D-erythritol ⇌ ADP + 2-phospho-4--cytidine5-diphospho-2-C-methyl-D-erythritol  (cytosol)

12. 2-Phospho-4-(cytidine 5'-diphospho)-2-C-methyl-D-erythritol (rxn03910), EC 4.6.1.12
   CMP + 2-C-methyl-D-erythritol2-4-cyclodiphosphate → 2-phospho-4--cytidine5-diphospho-2-C-methyl-D-erythritol  (cytosol)

13. 1-Deoxy-D-xylulose-5-phosphate isomeroreductase (rxn03958), EC 1.1.1.267
   NADP + 2-C-methyl-D-erythritol4-phosphate ⇌ NADPH + H+ + 1-deoxy-D-xylulose5-phosphate  (cytosol)

14. (E)-4-hydroxy-3-methylbut-2-en-1-yl-diphosphate:oxidized ferredoxinoxidoreductase (hydrating) (rxn14070), EC 1.17.7.1
   2-C-methyl-D-erythritol2-4-cyclodiphosphate + 2 Reducedferredoxin ⇌ H2O + 1-Hydroxy-2-methyl-2-butenyl 4-diphosphate + 2 Oxidizedferredoxin  (cytosol)

15. isopentenyl-diphosphate:NAD(P)+ oxidoreductase (rxn04113), EC 1.17.1.2
   NADPH + H+ + 1-Hydroxy-2-methyl-2-butenyl 4-diphosphate → H2O + NADP + Isopentenyldiphosphate  (cytosol)

16. 1-hydroxy-2-methyl-2-(E)-butenyl 4-diphosphate reductase (dmpp) (rxn08352), EC 1.17.1.2
   NADH + H+ + 1-Hydroxy-2-methyl-2-butenyl 4-diphosphate → H2O + NAD + DMAPP  (cytosol)